Transport [c, m] in an organism or community that the file does not name
Subsystem of tarmodel3 (hongzhonglu/AlphaGEM), a genome-scale metabolic model of an organism or community that the file does not name. It holds 130 reactions and 77 genes.

1. 3-hexaprenyl-4,5-dihydroxybenzoate transport (r_1100)
   3-hexaprenyl-4,5-dihydroxybenzoic acid [cytosol] ⇌ 3-hexaprenyl-4,5-dihydroxybenzoic acid [mitochondrion]
   Evidence: PMID 11583838
   MetaNetX MNXR94863

2. ADP/ATP transporter (r_1110)
   ADP [cytosol] + ATP [mitochondrion] ⇌ ADP [mitochondrion] + ATP [cytosol]
   Genes: Q5A7A9 or Q5ANI2 or A0A1D8PED5 or Q5A1Z2 or Q5A516
   Evidence: PMID 22672422, 7003152, 14998997
   KEGG R00124; MetaNetX MNXR96123

3. aspartate-glutamate transporter (r_1118)
   L-aspartate [mitochondrion] + L-glutamate [cytosol] → L-aspartate [cytosol] + L-glutamate [mitochondrion]
   Genes: Q5AL11
   Evidence: PMID 14622413
   MetaNetX MNXR96083

4. carnithine-acetylcarnithine carrier (r_1120)
   (R)-carnitine [mitochondrion] + O-acetylcarnitine [cytosol] → (R)-carnitine [cytosol] + O-acetylcarnitine [mitochondrion]
   Genes: Q5A1Z2 or A0A1D8PED5 or Q5A7A9 or Q5A967
   MetaNetX MNXR96898

5. coenzyme A transport (r_1129)
   CoA [cytosol] → CoA [mitochondrion]
   Genes: A0A1D8PED5 or Q5A7A9 or Q5ANI2 or A0A1D8PG00
   Evidence: PMID 11158296
   MetaNetX MNXR96815

6. CTP transport (r_1130)
   CMP [mitochondrion] + CTP [cytosol] + H+ [cytosol] → CMP [cytosol] + CTP [mitochondrion] + H+ [mitochondrion]
   Genes: Q5A1Z2 or Q59TD1
   Evidence: PMID 16844075

7. CTP/CMP antiport (r_1131)
   CMP [mitochondrion] + CTP [cytosol] + 2 H+ [cytosol] → CMP [cytosol] + CTP [mitochondrion] + 2 H+ [mitochondrion]
   Genes: Q5A1Z2 or Q59TD1
   Evidence: PMID 16194150
   MetaNetX MNXR96947

8. D-lactate transport (r_1137)
   (R)-lactate [cytosol] + H+ [cytosol] → (R)-lactate [mitochondrion] + H+ [mitochondrion]
   Evidence: PMID 14871487
   MetaNetX MNXR97838

9. D-lactate/pyruvate antiport (r_1138)
   (R)-lactate [cytosol] + pyruvate [mitochondrion] ⇌ (R)-lactate [mitochondrion] + pyruvate [cytosol]
   Evidence: PMID 14871487
   MetaNetX MNXR97839

10. pyruvate transport (r_2034)
   H+ [cytosol] + pyruvate [cytosol] → H+ [mitochondrion] + pyruvate [mitochondrion]
   Genes: (A0A1D8PJH2 and A0A1D8PJH2) or (A0A1D8PJH2 and Q5A328)
   Evidence: PMID 22628558
   MetaNetX MNXR103385

11. fadH2 transport (r_1151)
   FADH2 [mitochondrion] → FADH2 [cytosol]
   Genes: A0A1D8PED5 or Q5A7A9 or Q5ANI2 or Q5AH06
   Evidence: PMID 8631763
   MetaNetX MNXR99212

12. GTP/GDP translocase (r_1175)
   GDP [mitochondrion] + GTP [cytosol] + H+ [cytosol] → GDP [cytosol] + GTP [mitochondrion] + H+ [mitochondrion]
   Genes: A0A1D8PED5 or Q5A7A9 or Q5ANI2 or A0A1D8PPR4
   Evidence: PMID 14998997
   MetaNetX MNXR100461

13. iron (II) transport (r_1179)
   iron(2+) [cytosol] → iron(2+) [mitochondrion]
   Genes: Q5A1Z2 or A0A1D8PED5 or Q5A7A9 or Q5ANI2 or Q5A2T7
   Evidence: PMID 9660806
   MetaNetX MNXR99505

14. isopentenyl diphosphate transport (r_1182)
   isopentenyl diphosphate [cytosol] ⇌ isopentenyl diphosphate [mitochondrion]
   Evidence: PMID 11583838
   MetaNetX MNXR100876

15. L-glutamate transport (r_1194)
   L-glutamate [cytosol] → L-glutamate [mitochondrion]
   Genes: Q5AL11
   Evidence: PMID 14622413
   MetaNetX MNXR100301

16. L-lactate transport (r_1206)
   (S)-lactate [cytosol] ⇌ (S)-lactate [mitochondrion]
   Genes: A0A1D8PLY7 or Q5A7L9 or A0A1D8PKH9 or A0A1D8PU21 or Q5A9E8 or A0A1D8PQL0 or Q59WF2 or Q5A7S4 or A0A1D8PQL0 or A0A1D8PCL5 or A0A1D8PCL5 or A0A1D8PGN2 or A0A1D8PCW2 or Q5AGW0 or Q5AP58 or A0A1D8PSH1 or Q5AP58 or Q5A6K2 or A0A1D8PCW2 or Q59RG0 or A0A1D8PUA5
   Evidence: PMID 17761666
   MetaNetX MNXR100999

17. NAD transport (r_1229)
   NAD [cytosol] → NAD [mitochondrion]
   Genes: Q5A1Z2 or A0A1D8PED5 or Q5A7A9 or Q5AJ75 or A0A1D8PIH9
   Evidence: PMID 16291748, 9169870
   MetaNetX MNXR101900

18. NAD transport (r_1230)
   dAMP [mitochondrion] + NAD [cytosol] → dAMP [cytosol] + NAD [mitochondrion]
   Genes: Q5A1Z2 or A0A1D8PED5 or Q5A7A9 or Q5AJ75 or A0A1D8PIH9
   Evidence: PMID 16291748

19. NAD transport (r_1231)
   AMP [mitochondrion] + NAD [cytosol] → AMP [cytosol] + NAD [mitochondrion]
   Genes: Q5A1Z2 or A0A1D8PED5 or Q5A7A9 or Q5AJ75 or A0A1D8PIH9
   Evidence: PMID 16291748

20. NAD transport (r_1232)
   dGMP [mitochondrion] + NAD [cytosol] → dGMP [cytosol] + NAD [mitochondrion]
   Genes: Q5A1Z2 or A0A1D8PED5 or Q5A7A9 or Q5AJ75 or A0A1D8PIH9
   Evidence: PMID 16291748

21. ornithine transport (r_1237)
   H+ [cytosol] + ornithine [mitochondrion] → H+ [mitochondrion] + ornithine [cytosol]
   Genes: A0A1D8PED5 or Q5A7A9 or Q5ANI2 or Q5ANH7
   Evidence: PMID 10428783
   MetaNetX MNXR102225

22. oxaloacetate transport (r_1239)
   H+ [cytosol] + oxaloacetate [cytosol] → H+ [mitochondrion] + oxaloacetate [mitochondrion]
   Genes: Q5A1Z2 or A0A1D8PED5 or Q5A7A9 or Q5ANI2 or A0A1D8PKE7
   MetaNetX MNXR102102

23. pentaprenyl diphosphate transport (r_1242)
   pentaprenyl diphosphate [cytosol] ⇌ pentaprenyl diphosphate [mitochondrion]
   Evidence: PMID 11583838
   MetaNetX MNXR102483

24. phosphate transport (r_1245)
   H+ [cytosol] + phosphate [cytosol] → H+ [mitochondrion] + phosphate [mitochondrion]
   Genes: Q5A1Z2 or A0A1D8PED5 or Q5A7A9 or Q5ANI2 or Q59YD1 or Q5A1Z2 or Q5AP79
   MetaNetX MNXR102872

25. S-adenosyl-L-methionine transport (r_1256)
   S-adenosyl-L-methionine [cytosol] ⇌ S-adenosyl-L-methionine [mitochondrion]
   Genes: A0A1D8PED5 or Q5A7A9 or Q5ANI2 or A0A1D8PQK1
   Evidence: PMID 14609944
   MetaNetX MNXR95809

26. succinate transport (r_1264)
   phosphate [mitochondrion] + succinate [cytosol] → phosphate [cytosol] + succinate [mitochondrion]
   Genes: Q5A1Z2 or Q5A7A9 or Q5ANI2 or A0A1D8PQ62
   MetaNetX MNXR104626

27. succinate-fumarate transport (r_1265)
   fumarate [mitochondrion] + succinate [cytosol] → fumarate [cytosol] + succinate [mitochondrion]
   Genes: A0A1D8PED5 or Q5A7A9 or Q5ANI2 or A0A1D8PNY6
   Evidence: PMID 9395087
   MetaNetX MNXR104633

28. thiamine diphosphate transport (r_1269)
   TDP [cytosol] → TDP [mitochondrion]
   Genes: A0A1D8PED5 or Q5A7A9 or Q5ANI2 or Q59Q36
   Evidence: PMID 12411483
   MetaNetX MNXR104824

29. UTP transport (r_1275)
   FMN [mitochondrion] + H+ [cytosol] + UMP [mitochondrion] + UTP [cytosol] → FMN [cytosol] + H+ [mitochondrion] + UMP [cytosol] + UTP [mitochondrion]
   Genes: Q5A1Z2 or Q59TD1
   Evidence: PMID 16844075

30. UTP/UMP antiport (r_1276)
   2 H+ [cytosol] + UMP [mitochondrion] + UTP [cytosol] → 2 H+ [mitochondrion] + UMP [cytosol] + UTP [mitochondrion]
   Genes: Q5A1Z2 or Q59TD1
   Evidence: PMID 16194150
   MetaNetX MNXR105175

31. 2-dehydro-3-deoxy-D-arabino-heptonate7-phohsphate transport (r_1567)
   7-phospho-2-dehydro-3-deoxy-D-arabino-heptonic acid [cytosol] ⇌ 7-phospho-2-dehydro-3-deoxy-D-arabino-heptonic acid [mitochondrion]
   MetaNetX MNXR94782

32. 2-dehydropantoate transport (r_1568)
   2-dehydropantoate [cytosol] ⇌ 2-dehydropantoate [mitochondrion]
   MetaNetX MNXR94793

33. 2-isopropylmalate transport (r_1574)
   2-isopropylmalate [cytosol] ⇌ 2-isopropylmalate [mitochondrion]
   Genes: Q5A1Z2 or A0A1D8PED5 or Q5A7A9 or Q5ANI2 or A0A1D8PKE7

34. 2-methyl-1-butanol transport (r_1576)
   2-methylbutanol [cytosol] ⇌ 2-methylbutanol [mitochondrion]
   MetaNetX MNXR94810

35. 2-methylbutanal transport (r_1579)
   2-methylbutanal [cytosol] ⇌ 2-methylbutanal [mitochondrion]
   MetaNetX MNXR94809

36. 2-methylpropanal transport (r_1583)
   isobutyraldehyde [cytosol] ⇌ isobutyraldehyde [mitochondrion]
   MetaNetX MNXR94812

37. 2-oxobutanoate transporter (r_1585)
   2-oxobutanoate [cytosol] ⇌ 2-oxobutanoate [mitochondrion]
   Genes: Q59XM0 or A0A1D8PTY2 or A0A1D8PLJ9 or Q5A896 or Q59X41 or A0A1D8PN41 or Q59MT5 or A0A1D8PTA4 or A0A1D8PQZ8 or Q59ST2 or Q5A6A8 or A0A1D8PLY7 or Q5A7L9 or A0A1D8PKH9 or A0A1D8PU21 or Q5A9E8 or A0A1D8PQL0 or Q59WF2 or Q5A7S4 or A0A1D8PQL0 or A0A1D8PCL5 or A0A1D8PCL5 or A0A1D8PGN2 or A0A1D8PCW2 or Q5AP58 or A0A1D8PSH1 or Q5AP58 or Q5A6K2 or A0A1D8PSH1 or A0A1D8PQG0 or Q59RG0 or A0A1D8PST5 or A0A1D8PU21 or Q5AGW0 or A0A1D8PJQ4 or A0A1D8PRK9 or G1UB37 or A0A1D8PCW2 or A0A1D8PUA5 or A0A1D8PQZ8 or A0A1D8PRJ3 or A0A1D8PQZ7
   MetaNetX MNXR94814

38. 2-phenylethanol transport (r_1591)
   2-phenylethanol [mitochondrion] ⇌ 2-phenylethanol [cytosol]
   MetaNetX MNXR94828

39. 3-carboxy-4-methyl-2-oxopentanoate transport (r_1595)
   (2S)-2-isopropyl-3-oxosuccinate [cytosol] ⇌ (2S)-2-isopropyl-3-oxosuccinate [mitochondrion]
   MetaNetX MNXR94859

40. 3-methyl-2-oxopentanoate transport (r_1596)
   (S)-3-methyl-2-oxopentanoate [cytosol] ⇌ (S)-3-methyl-2-oxopentanoate [mitochondrion]
   MetaNetX MNXR94926

41. 3-methylbutanal transport (r_1600)
   3-methylbutanal [cytosol] ⇌ 3-methylbutanal [mitochondrion]
   MetaNetX MNXR137944
   Note: MetaNetX ID curated (PR #220)

42. 3-octaprenyl-4-hydroxybenzoate transport (r_1601)
   3-hexaprenyl-4-hydroxybenzoic acid [cytosol] ⇌ 3-hexaprenyl-4-hydroxybenzoic acid [mitochondrion]
   MetaNetX MNXR94966

43. 4-aminobenzoate transport (r_1606)
   4-aminobenzoate [cytosol] ⇌ 4-aminobenzoate [mitochondrion]
   MetaNetX MNXR94995

44. 4-aminobutanal transport (r_1607)
   4-aminobutanal [cytosol] ⇌ 4-aminobutanal [mitochondrion]
   MetaNetX MNXR94992

45. 4-aminobutyrate transport (r_1608)
   gamma-aminobutyrate [cytosol] ⇌ gamma-aminobutyrate [mitochondrion]
   MetaNetX MNXR94993

46. 4-hydroxy-2-oxoglutarate transport (r_1609)
   4-hydroxy-2-oxoglutarate [cytosol] ⇌ 4-hydroxy-2-oxoglutarate [mitochondrion]
   MetaNetX MNXR95001

47. 4-hydroxybenzoate transport (r_1611)
   4-hydroxybenzoate [cytosol] ⇌ 4-hydroxybenzoate [mitochondrion]
   MetaNetX MNXR95013

48. 5-aminolevulinate transport (r_1622)
   5-aminolevulinate [cytosol] ⇌ 5-aminolevulinate [mitochondrion]
   MetaNetX MNXR95062

49. acetaldehyde transport (r_1632)
   acetaldehyde [mitochondrion] ⇌ acetaldehyde [cytosol]
   MetaNetX MNXR95212

50. adenine transport (r_1640)
   adenine [cytosol] ⇌ adenine [mitochondrion]
   MetaNetX MNXR95445

51. adenosine 3',5'-bisphosphate transport (r_1642)
   adenosine 3',5'-bismonophosphate [cytosol] ⇌ adenosine 3',5'-bismonophosphate [mitochondrion]
   Genes: A0A1D8PED5 or Q5A7A9 or Q5ANI2 or A0A1D8PH37
   MetaNetX MNXR102382

52. arginine transport (r_1657)
   H+ [cytosol] + L-arginine [cytosol] → H+ [mitochondrion] + L-arginine [mitochondrion]
   Genes: Q59YG2 or Q5ADX1 or A0A1D8PKJ0
   Evidence: PMID 9874237
   MetaNetX MNXR95953

53. asparagine transport (r_1658)
   L-asparagine [cytosol] → L-asparagine [mitochondrion]
   Genes: Q59RL1 or Q59RL1 or A0A1D8PU34 or A0A1D8PU34 or A0A1D8PDP0 or A0A1D8PQM7 or Q59RL1 or A0A1D8PU37
   MetaNetX MNXR96069

54. CO2 transport (r_1696)
   CO2 [cytosol] ⇌ CO2 [mitochondrion]
   MetaNetX MNXR96810

55. D-erythrose 4-phosphate transport (r_1708)
   D-erythrose 4-phosphate [cytosol] ⇌ D-erythrose 4-phosphate [mitochondrion]
   MetaNetX MNXR97843

56. dhnpt transport (r_1738)
   7,8-dihydroneopterin [cytosol] ⇌ 7,8-dihydroneopterin [mitochondrion]

57. dihydrofolate transport (r_1743)
   dihydrofolic acid [cytosol] ⇌ dihydrofolic acid [mitochondrion]
   MetaNetX MNXR97404

58. dihydropteroate transport (r_1745)
   7,8-dihydropteroate [cytosol] ⇌ 7,8-dihydropteroate [mitochondrion]
   MetaNetX MNXR142733
   Note: MetaNetX ID curated (PR #220)

59. dihydroxyacetone phosphate transport (r_1746)
   dihydroxyacetone phosphate [mitochondrion] ⇌ dihydroxyacetone phosphate [cytosol]
   Evidence: PMID 22672422
   MetaNetX MNXR97366

60. ethanol transport, mitochondrial (r_1763)
   ethanol [cytosol] ⇌ ethanol [mitochondrion]
   MetaNetX MNXR97980

61. farnesyl diphosphate transport (r_1766)
   farnesyl diphosphate [cytosol] ⇌ farnesyl diphosphate [mitochondrion]
   MetaNetX MNXR99646

62. formate transport (r_1794)
   formate [mitochondrion] → formate [cytosol]
   MetaNetX MNXR99620

63. glycerol-3-phosphate shuttle (r_1809)
   glycerol 3-phosphate [cytosol] ⇌ glycerol 3-phosphate [mitochondrion]
   Evidence: PMID 22672422
   MetaNetX MNXR100308

64. glycine transport (r_1811)
   L-glycine [cytosol] ⇌ L-glycine [mitochondrion]
   Genes: Q5AMR3 or Q5A1Z2 or A0A1D8PED5 or Q5A7A9 or Q5ANI2 or Q59WC2
   MetaNetX MNXR100371

65. glycoaldehyde transport (r_1812)
   glycolaldehyde [cytosol] ⇌ glycolaldehyde [mitochondrion]
   MetaNetX MNXR100061

66. guanine transport (r_1819)
   guanine [cytosol] ⇌ guanine [mitochondrion]
   MetaNetX MNXR100465

67. guanosine transport (r_1822)
   guanosine [cytosol] → guanosine [mitochondrion]
   MetaNetX MNXR100433

68. L-histidine transport, mitochondrial (r_1837)
   L-histidine [cytosol] → L-histidine [mitochondrion]
   Genes: Q59YG2 or Q5ADX1 or A0A1D8PKJ0
   MetaNetX MNXR100649

69. hydroxymethylglutaryl-CoA transport (r_1840)
   3-hydroxy-3-methylglutaryl-CoA [cytosol] ⇌ 3-hydroxy-3-methylglutaryl-CoA [mitochondrion]
   MetaNetX MNXR100661

70. indole-3-acetaldehyde transport (r_1844)
   indol-3-ylacetaldehyde [cytosol] ⇌ indol-3-ylacetaldehyde [mitochondrion]
   MetaNetX MNXR100791

71. indole-3-acetate transport (r_1846)
   indole-3-acetate [cytosol] ⇌ indole-3-acetate [mitochondrion]
   MetaNetX MNXR100833

72. isoamyl alcohol transport (r_1864)
   isoamylol [cytosol] ⇌ isoamylol [mitochondrion]
   MetaNetX MNXR100775

73. isobutyl alcohol transport (r_1869)
   isobutanol [cytosol] ⇌ isobutanol [mitochondrion]
   MetaNetX MNXR100780

74. L-alanine transport (r_1874)
   L-alanine [mitochondrion] → L-alanine [cytosol]
   MetaNetX MNXR95706

75. L-carnitine transport (r_1882)
   (R)-carnitine [mitochondrion] → (R)-carnitine [cytosol]
   Genes: Q5A1Z2 or A0A1D8PED5 or Q5A7A9 or Q5A967
   MetaNetX MNXR96906

76. L-erythro-4-hydroxyglutamate transport (r_1884)
   erythro-4-hydroxy-L-glutamic acid [cytosol] ⇌ erythro-4-hydroxy-L-glutamic acid [mitochondrion]
   MetaNetX MNXR97841

77. L-isoleucine transport (r_1898)
   L-isoleucine [mitochondrion] → L-isoleucine [cytosol]
   MetaNetX MNXR100824

78. L-proline transport (r_1905)
   L-proline [cytosol] ⇌ L-proline [mitochondrion]
   MetaNetX MNXR103213

79. lysine transport (r_1919)
   L-lysine [cytosol] → L-lysine [mitochondrion]
   Genes: Q59YG2 or Q5ADX1 or A0A1D8PKJ0
   MetaNetX MNXR101269

80. methionine transport (r_1935)
   L-methionine [mitochondrion] → L-methionine [cytosol]
   Genes: Q59RL1 or Q59RL1 or A0A1D8PU34 or A0A1D8PU34 or A0A1D8PDP0 or A0A1D8PQM7 or Q59RL1 or A0A1D8PU37
   MetaNetX MNXR101493

81. NH3 transport (r_1965)
   ammonium [cytosol] ⇌ ammonium [mitochondrion]
   MetaNetX MNXR101950

82. O-acetylcarnintine transport into mitochondria (r_1976)
   O-acetylcarnitine [cytosol] → O-acetylcarnitine [mitochondrion]
   Genes: Q5A1Z2 or A0A1D8PED5 or Q5A7A9 or Q5A967
   MetaNetX MNXR95412

83. O2 transport (r_1978)
   oxygen [cytosol] ⇌ oxygen [mitochondrion]
   MetaNetX MNXR102090

84. panthetheine 4'-phosphate transport (r_1996)
   pantetheine 4'-phosphate [cytosol] ⇌ pantetheine 4'-phosphate [mitochondrion]
   MetaNetX MNXR102344

85. phenylacetaldehyde transport (r_2003)
   phenylacetaldehyde [cytosol] ⇌ phenylacetaldehyde [mitochondrion]
   MetaNetX MNXR102312

86. phenylalanine transport (r_2004)
   L-phenylalanine [cytosol] → L-phenylalanine [mitochondrion]
   MetaNetX MNXR102637

87. protoporphyrinogen IX transport (r_2022)
   protoporphyrinogen [cytosol] ⇌ protoporphyrinogen [mitochondrion]
   MetaNetX MNXR103127

88. PRPP transport (r_2023)
   PRPP [cytosol] ⇌ PRPP [mitochondrion]
   MetaNetX MNXR103216

89. pyrophosphate transport (r_2032)
   diphosphate [cytosol] ⇌ diphosphate [mitochondrion]
   MetaNetX MNXR103112

90. quinolinate transport (r_2036)
   quinolinate [cytosol] ⇌ quinolinate [mitochondrion]
   MetaNetX MNXR103401

91. riboflavin transport (r_2039)
   riboflavin [cytosol] → riboflavin [mitochondrion]
   MetaNetX MNXR104033

92. S-adenosyl-L-homocysteine transport (r_2042)
   S-adenosyl-L-homocysteine [cytosol] ⇌ S-adenosyl-L-homocysteine [mitochondrion]
   MetaNetX MNXR95626

93. serine transport (r_2045)
   L-serine [cytosol] ⇌ L-serine [mitochondrion]
   Genes: Q59RL1 or Q59RL1 or A0A1D8PU34 or A0A1D8PU34 or A0A1D8PDP0 or A0A1D8PQM7 or Q59RL1 or A0A1D8PU37
   MetaNetX MNXR104354

94. threonine transport (r_2072)
   L-threonine [cytosol] → L-threonine [mitochondrion]
   Genes: Q59RL1 or Q59RL1 or A0A1D8PU34 or A0A1D8PU34 or A0A1D8PDP0 or A0A1D8PQM7 or Q59RL1 or A0A1D8PU37
   MetaNetX MNXR104852

95. tryptophan transport (r_2082)
   L-tryptophan [cytosol] → L-tryptophan [mitochondrion]
   MetaNetX MNXR104949

96. tryptophol transport (r_2085)
   tryptophol [cytosol] ⇌ tryptophol [mitochondrion]
   MetaNetX MNXR100834

97. tyrosine transport (r_2086)
   L-tyrosine [cytosol] → L-tyrosine [mitochondrion]
   MetaNetX MNXR105002

98. valine transport (r_2093)
   L-valine [cytosol] ⇌ L-valine [mitochondrion]
   MetaNetX MNXR105190

99. water diffusion (r_2096)
   H2O [cytosol] ⇌ H2O [mitochondrion]
   MetaNetX MNXR98641

100. proton leak (r_2129)
   H+ [cytosol] → H+ [mitochondrion]
   Evidence: PMID 22672422
   MetaNetX MNXR100765

101. heme a transport (r_4040)
   heme a [mitochondrion] ⇌ heme a [cytosol]

102. Magnesium transporter MRS2, mitochondrial (RNA-splicing protein MRS2) (r_4327)
   Mg(2+) [cytosol] ⇌ Mg(2+) [mitochondrion]
   Genes: Q5A970 or Q59S85
   Note: added after new annotation (PR #142)

103. Iron-sulfur clusters transporter ATM1, mitochondrial (r_4337)
   ATP [mitochondrion] + H2O [mitochondrion] + porphyrin [mitochondrion] ⇌ ADP [mitochondrion] + H+ [mitochondrion] + phosphate [mitochondrion] + porphyrin [cytosol]
   Genes: A0A1D8PQ34 or Q59R09
   Note: added after new annotation (PR #142)

104. N-acetyl-L-glutamate transport (r_4476)
   N-acetyl-L-glutamate [cytosol] ⇌ N-acetyl-L-glutamate [mitochondrion]
   Note: added after the Biolog update (PR #149); N-acetyl-L-glutamate_N Source

105. nicotinate transport (r_4605)
   H+ [cytosol] + nicotinate [cytosol] ⇌ H+ [mitochondrion] + nicotinate [mitochondrion]
   MetaNetX MNXR101858
   Note: added after Gapfilling (PR #185); seed:rxn12806; unknown transporter

106. propionyl-CoA transport (r_4608)
   ATP [cytosol] + H2O [cytosol] + propionyl-CoA [cytosol] → ADP [mitochondrion] + H+ [mitochondrion] + phosphate [mitochondrion] + propionyl-CoA [mitochondrion]
   MetaNetX MNXR106312
   Note: added after Gapfilling (PR #185); unknown transporter

107. oleate transport (r_4613)
   oleate [cytosol] ⇌ oleate [mitochondrion]
   MetaNetX MNXR99110
   Note: added after Gapfilling (PR #185); rhea:33655; unknown transporter

108. L-glutamine transport (r_4615)
   L-glutamine [cytosol] ⇌ L-glutamine [mitochondrion]
   MetaNetX MNXR100259
   Note: added after Gapfilling (PR #185); seed:rxn08625; unknown transporter

109. O-acetyl-L-serine transport (r_4621)
   O-acetyl-L-serine [cytosol] ⇌ O-acetyl-L-serine [mitochondrion]
   MetaNetX MNXR95416
   Note: added after Gapfilling (PR #185); rhea:29659;unknown transporter

110. hydrogen sulfide transport (r_4622)
   hydrogen sulfide [cytosol] ⇌ hydrogen sulfide [mitochondrion]
   MetaNetX MNXR100494
   Note: added after Gapfilling (PR #185); seed:rxn08689; unknown transporter

111. L-cysteinylglycine transport (r_4623)
   H+ [cytosol] + L-cysteinylglycine [cytosol] ⇌ H+ [mitochondrion] + L-cysteinylglycine [mitochondrion]
   MetaNetX MNXR97002
   Note: added after Gapfilling (PR #185); seed:rxn05529; unknown transporter

112. thiosulfate transport (r_4625)
   thiosulfate [cytosol] ⇌ thiosulfate [mitochondrion]
   MetaNetX MNXR104966
   Note: added after Gapfilling (PR #185); rhea:32807; unknown transporter

113. sulphite transport (r_4626)
   sulphite [cytosol] ⇌ sulphite [mitochondrion]
   MetaNetX MNXR104460
   Note: added after Gapfilling (PR #185); seed:rxn09260; unknown transporter

114. ethyl hexanoate transport, mitochondrial (r_4634)
   ethyl hexanoate [mitochondrion] ⇌ ethyl hexanoate [cytosol]
   Note: added for FA ester pathways (PR #190)

115. ethyl octanoate transport, mitochondrial (r_4635)
   ethyl octanoate [mitochondrion] ⇌ ethyl octanoate [cytosol]
   Note: added for FA ester pathways (PR #190)

116. ethyl butanoate transport, mitochondrial (r_4636)
   ethyl butanoate [mitochondrion] ⇌ ethyl butanoate [cytosol]
   Note: added for FA ester pathways (PR #190)

117. hexyl acetate transport, mitochondrial (r_4637)
   hexyl acetate [mitochondrion] → hexyl acetate [cytosol]
   Note: added for FA ester pathways (PR #190)

118. ethyl decanoate transport, mitochondrial (r_4638)
   ethyl decanoate [mitochondrion] → ethyl decanoate [cytosol]
   Note: added for FA ester pathways (PR #190)

119. ethyl acetate transport, mitochondrial (r_4650)
   ethyl acetate [mitochondrion] → ethyl acetate [cytosol]
   Note: added for FA ester pathways (PR #190)

120. 1-propyl alcohol transport, mitochondrial (r_4655)
   propanol [mitochondrion] ⇌ propanol [cytosol]
   Note: added for FA ester pathways (PR #190)

121. methionol transport, mitochondrial (r_4664)
   methionol [mitochondrion] ⇌ methionol [cytosol]
   Note: added for FA ester pathways (PR #190)

122. tyrosol transport, mitochondrial (r_4673)
   tyrosol [mitochondrion] ⇌ tyrosol [cytosol]
   Note: added for FA ester pathways (PR #190)

123. ethyl propionate transport, mitochondrial (r_4697)
   ethyl propionate [mitochondrion] ⇌ ethyl propionate [cytosol]
   Note: added for FA ester pathways (PR #190)

124. 2-oxoadipate and 2-oxoglutarate transport (r_1099)
   2-oxoadipic acid [mitochondrion] + 2-oxoglutarate [cytosol] ⇌ 2-oxoadipic acid [cytosol] + 2-oxoglutarate [mitochondrion]
   Genes: Q5A7A9 or Q5ANI2 or Q5A1Z2 or Q5A1Z2 or A0A1D8PT04 or Q5A7A9 or A0A1D8PED5
   Evidence: PMID 16844075, 11013234
   MetaNetX MNXR94819

125. AKG transporter, mitochonrial (r_1112)
   2-oxoglutarate [cytosol] + citrate [mitochondrion] ⇌ 2-oxoglutarate [mitochondrion] + citrate [cytosol]
   Genes: Q5A1Z2 or A0A1D8PED5 or Q5A7A9 or Q5ANI2 or Q59NH3
   Evidence: PMID 20371607
   MetaNetX MNXR95654

126. oxoglutarate/malate exchange (r_2132)
   (S)-malate [cytosol] + 2-oxoglutarate [mitochondrion] → (S)-malate [mitochondrion] + 2-oxoglutarate [cytosol]
   Genes: Q5A7A9 or Q5ANI2 or Q5A1Z2 or Q5A1Z2 or A0A1D8PT04 or Q5A7A9 or A0A1D8PED5
   Evidence: PMID 16844075
   MetaNetX MNXR95659

127. citrate transport (r_1126)
   (S)-malate [mitochondrion] + citrate [cytosol] ⇌ (S)-malate [cytosol] + citrate [mitochondrion]
   Genes: Q5A1Z2 or A0A1D8PED5 or Q5A7A9 or Q5ANI2 or A0A1D8PJV4
   MetaNetX MNXR96753

128. malate transport (r_1226)
   (S)-malate [cytosol] + phosphate [mitochondrion] → (S)-malate [mitochondrion] + phosphate [cytosol]
   Genes: Q5A1Z2 or Q5A7A9 or Q5ANI2 or A0A1D8PQ62
   MetaNetX MNXR101374

129. citrate transport (r_1127)
   citrate [cytosol] + phosphoenolpyruvate [mitochondrion] ⇌ citrate [mitochondrion] + phosphoenolpyruvate [cytosol]
   Genes: Q5A1Z2 or A0A1D8PED5 or Q5A7A9 or Q5ANI2 or A0A1D8PJV4
   MetaNetX MNXR96754

130. citrate transport (r_1128)
   citrate [cytosol] + isocitrate [mitochondrion] ⇌ citrate [mitochondrion] + isocitrate [cytosol]
   Genes: Q5A1Z2 or A0A1D8PED5 or Q5A7A9 or Q5ANI2 or A0A1D8PJV4
   MetaNetX MNXR96755

Genes: Q5A7A9, Q5ANI2, Q5A1Z2, A0A1D8PT04, A0A1D8PED5, Q5A516, Q59NH3, Q5AL11, Q5A967, A0A1D8PJV4, A0A1D8PG00, Q59TD1, Q5AH06, A0A1D8PPR4, Q5A2T7, A0A1D8PLY7, Q5A7L9, A0A1D8PKH9, A0A1D8PU21, Q5A9E8, A0A1D8PQL0, Q59WF2, Q5A7S4, A0A1D8PCL5, A0A1D8PGN2, A0A1D8PCW2, Q5AGW0, Q5AP58, A0A1D8PSH1, Q5A6K2, Q59RG0, A0A1D8PUA5, A0A1D8PQ62, Q5AJ75, A0A1D8PIH9, Q5ANH7, A0A1D8PKE7, Q59YD1, Q5AP79, A0A1D8PQK1, A0A1D8PNY6, Q59Q36, Q59XM0, A0A1D8PTY2, A0A1D8PLJ9, Q5A896, Q59X41, A0A1D8PN41, Q59MT5, A0A1D8PTA4, A0A1D8PQZ8, Q59ST2, Q5A6A8, A0A1D8PQG0, A0A1D8PST5, A0A1D8PJQ4, A0A1D8PRK9, G1UB37, A0A1D8PRJ3, A0A1D8PQZ7, A0A1D8PH37, Q59YG2, Q5ADX1, A0A1D8PKJ0, Q59RL1, A0A1D8PU34, A0A1D8PDP0, A0A1D8PQM7, A0A1D8PU37, Q5AMR3, Q59WC2, A0A1D8PJH2, Q5A328, Q5A970, Q59S85, A0A1D8PQ34, Q59R09